1078087.0 (lanl/friendlyNets): Pyruvate metabolism
Organism: Parabacteroides sp. HGS0025
8 reactions and 12 genes.
The model file names no subsystems; reactions are grouped by the subsystem or pathway that their identifiers have in BiGG, VMH, KEGG or MetaCyc, so a group may be only a fragment of its pathway.

1. oxaloacetate carboxy-lyase (pyruvate-forming), EC 1.1.1.38, 1.1.1.40, 4.1.1.112
   Oxaloacetate + H+ => CO2 + Pyruvate  (cytosol)
   Genes: KKB52835.1 or KKB51518.1

2. (R)-Lactate:NAD+ oxidoreductase, EC 1.1.1.28
   NAD + D-Lactate <=> NADH + Pyruvate + H+  (cytosol)
   Genes: KKB51570.1

3. ATP:pyruvate,phosphate phosphotransferase, EC 2.7.9.1
   ATP + Phosphate + Pyruvate => PPi + AMP + Phosphoenolpyruvate + 2 H+  (cytosol)
   Genes: KKB51656.1

4. (R)-Lactaldehyde:NAD+ oxidoreductase, EC 1.1.1.21, 1.1.1.78, 1.1.1.79
   D-Lactaldehyde + NAD <=> NADH + H+ + 2-Oxopropanal  (cytosol)
   Genes: KKB50739.1 or KKB46789.1 or KKB50739.1 or KKB46789.1

5. (R)-S-Lactoylglutathione methylglyoxal-lyase (isomerizing), EC 4.4.1.5
   (R)-S-Lactoylglutathione <=> GSH + 2-Oxopropanal  (cytosol)
   Genes: KKB52396.1

6. Acetyl phosphate phosphohydrolase, EC 3.6.1.7
   H2O + Acetylphosphate => Phosphate + Acetate + H+  (cytosol)
   Genes: KKB50817.1

7. (S)-Malate:NADP+ oxidoreductase(oxaloacetate-decarboxylating), EC 1.1.1.40
   NADP + L-Malate => NADPH + CO2 + Pyruvate  (cytosol)
   Genes: KKB51004.1

8. Acetyl-CoA:formate C-acetyltransferase, EC 2.3.1.54
   Acetyl-CoA + Formate => CoA + Pyruvate  (cytosol)
   Genes: KKB49715.1 or KKB51741.1 or KKB47798.1

Genes: KKB52835.1, KKB51518.1, KKB51570.1, KKB50739.1, KKB46789.1, KKB51656.1, KKB50817.1, KKB51004.1, KKB49715.1, KKB51741.1, KKB47798.1, KKB52396.1